TCA cycle in an organism or community that the file does not name
Subsystem of bin_16_metaspades (gzampieri/coco_paper), a genome-scale metabolic model of an organism or community that the file does not name. It holds 3 reactions and 2 genes.
The model file names no subsystems; reactions are grouped by the subsystem or pathway that their identifiers have in BiGG, VMH, KEGG or MetaCyc, so a group may be only a fragment of its pathway.

- ATP + Bicarbonate + Pyruvate => ADP + H+ + Oxaloacetate + Phosphate in the cytosol. Pyruvate carboxylase (EC 6.4.1.1), encoded by bin_16_metaspades__4_64.
- NAD+ + Dihydrolipoamide => H+ + NADH + Lipoamide in the cytosol. Pyruvate dehydrogenase (dihydrolipoamide dehydrogenase) reversible (EC 1.8.1.4), encoded by bin_16_metaspades__1_65.
- 2-Oxoglutarate + H+ + Lipoamide <=> CO2 + S Succinyldihydrolipoamide in the cytosol. Oxoglutarate dehydrogenase (lipoamide) (EC 1.2.4.2), no gene assigned.

Genes: bin_16_metaspades__4_64, bin_16_metaspades__1_65